One subsystem of AGORA2 Streptococcus agalactiae MRI Z1 198, a genome-scale metabolic model of Streptococcus agalactiae MRI Z1 198, version 2.01: 5 reactions and 11 genes.

1. S-Alkyl-L-cysteine S-oxide alkyl-sulfenate-lyase
   S-Alkyl-L-cysteine S-oxide <-> 2-aminoacrylic acid + Alkyl sulfenate  (cytosol)
   Genes: SAG0111_RS110935 or WP_000568316.1

2. thiol-containing-reductant:hydroperoxide oxidoreductase
   2 Aryl thiol + Hydroperoxide <-> H2O + alcohol + Oxidized thiol-containing reductant (R-S-S-R)  (cytosol)
   Genes: ahpC [WP_000060538.1]

3. 2-mercaptoethanesulfonate,acetoacetate:NADP+ oxidoreductase
   Acetoacetate + Coenzyme M + NADP+ <-> CO2 + NADPH + 2-(2-Oxopropylthio)ethanesulfonate  (cytosol)
   Genes: WP_000272353.1

4. Thioredoxin reductase (EC 1.8.1.9)
   H+ + NADPH + Oxidized thioredoxin <-> NADP+ + Reduced thioredoxin  (cytosol)
   Genes: SAG0111_RS111320 or SAG0111_RS117225
   MetaNetX MNXR84310

5. Thiosulfate thiol sulfurtransferase
   2 Reduced glutathione + thiosulfate(2-) <-> Oxidized glutathione + Hydrogen sulfide + Sulfite  (cytosol)
   Genes: WP_000638895.1 or WP_000173347.1 or WP_000863501.1 or SAG0111_RS117640 or WP_000639603.1
   MetaNetX MNXR84885

Genes: SAG0111_RS110935, WP_000568316.1, ahpC, WP_000272353.1, SAG0111_RS111320, SAG0111_RS117225, WP_000638895.1, WP_000173347.1, WP_000863501.1, SAG0111_RS117640, WP_000639603.1

Subsystem: Sulfur metabolism